Fatty acid biosynthesis (unsaturated) in Homo sapiens
Subsystem of blankName (saracardoso/Metabolic_Models), a genome-scale metabolic model of Homo sapiens. It holds 32 reactions and 15 genes.

1. MAR02305, EC 2.3.1.199
   H+ + malonyl-CoA + oleoyl-CoA => 3-oxo-11-cis-eicosenoyl-CoA + CO2 + CoA  (cytosol)
   Genes: ELOVL5 or ELOVL1 or ELOVL4 or ELOVL3 or ELOVL7 or ELOVL6 or ELOVL2
   Evidence: PMID 10970790

2. MAR02307, EC 1.1.1.330
   3-oxo-11-cis-eicosenoyl-CoA + H+ + NADPH => 3(S)-hydroxy-11-cis-eicosenoyl-CoA + NADP+  (cytosol)
   Genes: HSD17B12
   Evidence: PMID 10970790

3. MAR02309, EC 4.2.1.134
   3(S)-hydroxy-11-cis-eicosenoyl-CoA => H2O + trans,cis-2,11-eicosadienoyl-CoA  (cytosol)
   Genes: HACD3 or HIGD2A or HACD1 or HACD4 or HACD2
   Evidence: PMID 10970790

4. MAR02311, EC 1.3.1.93
   H+ + NADPH + trans,cis-2,11-eicosadienoyl-CoA => (11Z)-eicosenoyl-CoA + NADP+  (cytosol)
   Genes: TECR or TECRL
   Evidence: PMID 10970790

5. MAR02315, EC 2.3.1.199
   (11Z)-eicosenoyl-CoA + H+ + malonyl-CoA => 3-oxo-13cis-docosenoyl-CoA + CO2 + CoA  (cytosol)
   Genes: ELOVL5 or ELOVL1 or ELOVL4 or ELOVL3 or ELOVL7 or ELOVL6 or ELOVL2
   Evidence: PMID 10970790

6. MAR02317, EC 1.1.1.330
   3-oxo-13cis-docosenoyl-CoA + H+ + NADPH => 3(S)-hydroxy-13-cis-docosenoyl-CoA + NADP+  (cytosol)
   Genes: HSD17B12
   Evidence: PMID 10970790

7. MAR02319, EC 4.2.1.134
   3(S)-hydroxy-13-cis-docosenoyl-CoA => H2O + trans,cis-2,13-docosadienoyl-CoA  (cytosol)
   Genes: HACD3 or HIGD2A or HACD1 or HACD4 or HACD2
   Evidence: PMID 10970790

8. MAR02321, EC 1.3.1.93
   H+ + NADPH + trans,cis-2,13-docosadienoyl-CoA => (13Z)-docosenoyl-CoA + NADP+  (cytosol)
   Genes: TECR or TECRL
   Evidence: PMID 10970790

9. MAR02324, EC 2.3.1.199
   (13Z)-docosenoyl-CoA + H+ + malonyl-CoA => 3-oxo-cis-15-tetracosaenoyl-CoA + CO2 + CoA  (cytosol)
   Genes: ELOVL5 or ELOVL1 or ELOVL4 or ELOVL3 or ELOVL7 or ELOVL6 or ELOVL2
   Evidence: PMID 10970790

10. MAR02326, EC 1.1.1.330
   3-oxo-cis-15-tetracosaenoyl-CoA + H+ + NADPH => 3(S)-hydroxy-cis-15-tetracosaenoyl-CoA + NADP+  (cytosol)
   Genes: HSD17B12
   Evidence: PMID 10970790

11. MAR02328, EC 4.2.1.134
   3(S)-hydroxy-cis-15-tetracosaenoyl-CoA => H2O + trans,cis-2,15-tetracosadienoyl-CoA  (cytosol)
   Genes: HACD3 or HIGD2A or HACD1 or HACD4 or HACD2
   Evidence: PMID 10970790

12. MAR02330, EC 1.3.1.93
   H+ + NADPH + trans,cis-2,15-tetracosadienoyl-CoA => (15Z)-tetracosenoyl-CoA + NADP+  (cytosol)
   Genes: TECR or TECRL
   Evidence: PMID 10970790

13. MAR02332, EC 2.3.1.199
   (15Z)-tetracosenoyl-CoA + H+ + malonyl-CoA => 3-oxo-hexacosenoyl-CoA + CO2 + CoA  (cytosol)
   Genes: ELOVL5 or ELOVL1 or ELOVL4 or ELOVL3 or ELOVL7 or ELOVL6 or ELOVL2
   Evidence: PMID 10970790

14. MAR02334, EC 1.1.1.330
   3-oxo-hexacosenoyl-CoA + H+ + NADPH => 3(S)-hydroxy-hexacosenoyl-CoA + NADP+  (cytosol)
   Genes: HSD17B12
   Evidence: PMID 10970790

15. MAR02336, EC 4.2.1.134
   3(S)-hydroxy-hexacosenoyl-CoA => H2O + trans,cis-2,17-hexacosadienoyl-CoA  (cytosol)
   Genes: HACD3 or HIGD2A or HACD1 or HACD4 or HACD2
   Evidence: PMID 10970790

16. MAR02338, EC 1.3.1.93
   H+ + NADPH + trans,cis-2,17-hexacosadienoyl-CoA => hexacosenoyl-CoA + NADP+  (cytosol)
   Genes: TECR or TECRL
   Evidence: PMID 10970790

17. MAR02342, EC 2.3.1.199
   cis-vaccenoyl-CoA + H+ + malonyl-CoA => 3-oxo-13-cis-eicosenoyl-CoA + CO2 + CoA  (cytosol)
   Genes: ELOVL5 or ELOVL1 or ELOVL4 or ELOVL3 or ELOVL7 or ELOVL6 or ELOVL2
   Evidence: PMID 10970790

18. MAR02343, EC 1.1.1.330
   3-oxo-13-cis-eicosenoyl-CoA + H+ + NADPH => 3(S)-hydroxy-13-cis-eicosenoyl-CoA + NADP+  (cytosol)
   Genes: HSD17B12
   Evidence: PMID 10970790

19. MAR02344, EC 4.2.1.134
   3(S)-hydroxy-13-cis-eicosenoyl-CoA => H2O + trans,cis-2,13-eicosadienoyl-CoA  (cytosol)
   Genes: HACD3 or HIGD2A or HACD1 or HACD4 or HACD2
   Evidence: PMID 10970790

20. MAR02345, EC 1.3.1.93
   H+ + NADPH + trans,cis-2,13-eicosadienoyl-CoA => (13Z)-eicosenoyl-CoA + NADP+  (cytosol)
   Genes: TECR or TECRL
   Evidence: PMID 10970790

21. MAR02347, EC 2.3.1.199
   (7Z)-octadecenoyl-CoA + H+ + malonyl-CoA => 3-oxo-9-cis-eicosenoyl-CoA + CO2 + CoA  (cytosol)
   Genes: ELOVL5 or ELOVL1 or ELOVL4 or ELOVL3 or ELOVL7 or ELOVL6 or ELOVL2
   Evidence: PMID 10970790

22. MAR02348, EC 1.1.1.330
   3-oxo-9-cis-eicosenoyl-CoA + H+ + NADPH => 3(S)-hydroxy-9-cis-eicosenoyl-CoA + NADP+  (cytosol)
   Genes: HSD17B12
   Evidence: PMID 10970790

23. MAR02349, EC 4.2.1.134
   3(S)-hydroxy-9-cis-eicosenoyl-CoA => H2O + trans,cis-2,9-eicosadienoyl-CoA  (cytosol)
   Genes: HACD3 or HIGD2A or HACD1 or HACD4 or HACD2
   Evidence: PMID 10970790

24. MAR02350, EC 1.3.1.93
   H+ + NADPH + trans,cis-2,9-eicosadienoyl-CoA => 9-eicosenoyl-CoA + NADP+  (cytosol)
   Genes: TECR or TECRL
   Evidence: PMID 10970790

25. MAR02353, EC 2.3.1.199
   9-eicosenoyl-CoA + H+ + malonyl-CoA => 3-oxo-11cis-docosenoyl-CoA + CO2 + CoA  (cytosol)
   Genes: ELOVL5 or ELOVL1 or ELOVL4 or ELOVL3 or ELOVL7 or ELOVL6 or ELOVL2
   Evidence: PMID 10970790

26. MAR02354, EC 1.1.1.330
   3-oxo-11cis-docosenoyl-CoA + H+ + NADPH => 3(S)-hydroxy-11-cis-docosenoyl-CoA + NADP+  (cytosol)
   Genes: HSD17B12
   Evidence: PMID 10970790

27. MAR02355, EC 4.2.1.134
   3(S)-hydroxy-11-cis-docosenoyl-CoA => H2O + trans,cis-2,11-docosadienoyl-CoA  (cytosol)
   Genes: HACD3 or HIGD2A or HACD1 or HACD4 or HACD2
   Evidence: PMID 10970790

28. MAR02356, EC 1.3.1.93
   H+ + NADPH + trans,cis-2,11-docosadienoyl-CoA => (11Z)-docosenoyl-CoA + NADP+  (cytosol)
   Genes: TECR or TECRL
   Evidence: PMID 10970790

29. MAR02361, EC 2.3.1.199
   (6Z,9Z)-octadecadienoyl-CoA + H+ + malonyl-CoA => 3-oxo-eicosadienoyl-CoA + CO2 + CoA  (cytosol)
   Genes: ELOVL5 or ELOVL1 or ELOVL4 or ELOVL3 or ELOVL7 or ELOVL6 or ELOVL2
   Evidence: PMID 10970790

30. MAR02362, EC 1.1.1.330
   3-oxo-eicosadienoyl-CoA + H+ + NADPH => 3(S)-hydroxy-3-oxo-eicosadienoyl-CoA + NADP+  (cytosol)
   Genes: HSD17B12
   Evidence: PMID 10970790

31. MAR02363, EC 4.2.1.134
   3(S)-hydroxy-3-oxo-eicosadienoyl-CoA => H2O + trans,cis-2,8,11-eicosatrienoyl-CoA  (cytosol)
   Genes: HACD3 or HIGD2A or HACD1 or HACD4 or HACD2
   Evidence: PMID 10970790

32. MAR02364, EC 1.3.1.93
   H+ + NADPH + trans,cis-2,8,11-eicosatrienoyl-CoA => (8Z,11Z)-eicosadienoyl-CoA + NADP+  (cytosol)
   Genes: TECR or TECRL
   Evidence: PMID 10970790